Fatty Acid Metabolism in an organism or community that the file does not name
Subsystem of SRR9205807.asm1 (Gibbons-Lab/2021_microbiome_course_data), a genome-scale metabolic model of an organism or community that the file does not name. It holds 16 reactions and 6 genes.
The model file names no subsystems; reactions are grouped by the subsystem or pathway that their identifiers have in BiGG, VMH, KEGG or MetaCyc, so a group may be only a fragment of its pathway.

1. Fatty acid  CoA ligase  tetradecenoate (FACOAL141), EC 6.2.1.3
   ATP + CoA + Tetradecenoate (n-C14:1) → AMP + Diphosphate + Tetradecenoyl-CoA (n-C14:1CoA)  (cytosol)
   Genes: k141_58_73 or k141_62_121 or k141_67_33

2. Fatty acid  CoA ligase  pentanoate (FACOAL50i)
   ATP + CoA + Pentanoate → AMP + Diphosphate + Pentanoyl-CoA  (cytosol)
   Genes: k141_58_73

3. Fatty acid  CoA ligase  hexanoate (FACOAL60i)
   ATP + CoA + Hexanoate (n-C6:0) → AMP + Hexanoyl-CoA (n-C6:0CoA) + Diphosphate  (cytosol)
   Genes: k141_58_73

4. Malonyl-CoA Decarboxylase cytoplasmic (MCD), EC 4.1.1.9
   H+ + Malonyl CoA → Acetyl-CoA + CO2  (cytosol)
   Genes: k141_40_104

5. Fatty acid synthase  n C80   lumped reaction (FAS80_L), EC 2.3.1.85
   Acetyl-CoA + 8 H+ + 3 Malonyl CoA + 6 NADPH → 3 CO2 + 4 CoA + 2 H2O + 6 NADP+ + Octanoate (n-C8:0)  (cytosol)
   Genes: k141_27_57

6. Fatty acid synthase  n C100 (FAS100), EC 2.3.1.85
   3 H+ + Malonyl CoA + 2 NADPH + Octanoate (n-C8:0) → CO2 + CoA + Decanoate (n-C10:0) + H2O + 2 NADP+  (cytosol)
   Genes: k141_27_57

7. Fatty acid synthase  n C120 (FAS120), EC 2.3.1.85
   Decanoate (n-C10:0) + 3 H+ + Malonyl CoA + 2 NADPH → CO2 + CoA + Dodecanoate (n-C12:0) + H2O + 2 NADP+  (cytosol)
   Genes: k141_27_57

8. Fatty acid synthase  n C140 (FAS140), EC 2.3.1.85
   Dodecanoate (n-C12:0) + 3 H+ + Malonyl CoA + 2 NADPH → CO2 + CoA + H2O + 2 NADP+ + Tetradecanoate (n-C14:0)  (cytosol)
   Genes: k141_27_57 or k141_36_33

9. Fatty acid oxidation (tetradecanoate) (FAO1)
   ATP + 7 CoA + 6 FAD + 6 H2O + 6 NAD+ + Tetradecanoate (n-C14:0) → 7 Acetyl-CoA + AMP + 6 FADH2 + 6 H+ + 6 NADH + Diphosphate  (cytosol)

10. Fatty acid synthase  n C160 (FAS160), EC 2.3.1.85
   3 H+ + Malonyl CoA + 2 NADPH + Tetradecanoate (n-C14:0) → CO2 + CoA + H2O + Hexadecanoate (n-C16:0) + 2 NADP+  (cytosol)
   Genes: k141_27_57

11. Fatty acid synthase  n C180 (FAS180), EC 2.3.1.85
   3 H+ + Hexadecanoate (n-C16:0) + Malonyl CoA + 2 NADPH → CO2 + CoA + H2O + 2 NADP+ + Octadecanoate (n-C18:0)  (cytosol)
   Genes: k141_27_57

12. Fatty acid oxidation (octadecanoate) (FAO3)
   ATP + 9 CoA + 8 FAD + 8 H2O + 8 NAD+ + Octadecanoate (n-C18:0) → 9 Acetyl-CoA + AMP + 8 FADH2 + 8 H+ + 8 NADH + Diphosphate  (cytosol)

13. Fatty acid synthase  n C181 (FAS181)
   4 H+ + Hexadecanoate (n-C16:0) + Malonyl CoA + 3 NADPH + O2 → CO2 + CoA + 3 H2O + 3 NADP+ + Octadecenoate (n-C18:1)  (cytosol)
   Genes: k141_27_57

14. Fatty acid synthase  n C161 (FAS161)
   4 H+ + Malonyl CoA + 3 NADPH + O2 + Tetradecanoate (n-C14:0) → CO2 + CoA + 3 H2O + Hexadecenoate (n-C16:1) + 3 NADP+  (cytosol)
   Genes: k141_27_57

15. FAO11
   ATP + 8 CoA + 6 FAD + 7 H2O + Hexadecenoate (n-C16:1) + 7 NAD+ → 8 Acetyl-CoA + AMP + 6 FADH2 + 7 H+ + 7 NADH + Diphosphate  (cytosol)

16. Long-Chain-Fatty-Acid Coenzyme A Ligase (HMR_0188)
   ATP + CoA + Dodecanoate (n-C12:0) → AMP + Dodecanoyl-CoA (n-C12:0CoA) + Diphosphate  (cytosol)
   Genes: k141_58_73 or k141_62_121 or k141_67_33

Genes: k141_58_73, k141_62_121, k141_67_33, k141_27_57, k141_36_33, k141_40_104